Biosynthesis of cofactors - Halopiger xanaduensis
KEGG pathway hxa01240
Organism: Halopiger xanaduensis (Prokaryotes > Archaea > Methanobacteriota > Halopiger)
Projected from a reference pathway through KEGG orthologs, so not all of it need apply to this organism.
Class: Pathway map

Coenzyme A biosynthesis, archaea, 2-oxoisovalerate => 4-phosphopantoate => CoA (module M00914, complete in this genome)
1. 3-Methyl-2-oxobutanoic acid => 2-Dehydropantoate. 5,10-Methylenetetrahydrofolate + 3-Methyl-2-oxobutanoic acid + H2O <=> Tetrahydrofolate + 2-Dehydropantoate (R01226, EC 2.1.2.11). Catalysed by 3-methyl-2-oxobutanoate hydroxymethyltransferase: Halxa_0794.
2. 2-Dehydropantoate => (R)-Pantoate. (R)-Pantoate + NADP+ <=> 2-Dehydropantoate + NADPH + H+ (R02472, EC 1.1.1.169). Catalysed by 2-dehydropantoate 2-reductase: Halxa_1504.
3. (R)-Pantoate => (R)-4-Phosphopantoate. ATP + (R)-Pantoate <=> ADP + (R)-4-Phosphopantoate (R09378, EC 2.7.1.169). Catalysed by pantoate kinase: Halxa_2487.
4. (R)-4-Phosphopantoate => D-4'-Phosphopantothenate. ATP + (R)-4-Phosphopantoate + beta-Alanine <=> AMP + Diphosphate + D-4'-Phosphopantothenate (R09379, EC 6.3.2.36). Catalysed by 4-phosphopantoate---beta-alanine ligase: Halxa_2489.
5. D-4'-Phosphopantothenate => (R)-4'-Phosphopantothenoyl-L-cysteine. CTP + D-4'-Phosphopantothenate + L-Cysteine <=> CMP + Diphosphate + (R)-4'-Phosphopantothenoyl-L-cysteine (R04231, EC 6.3.2.5). Catalysed by phosphopantothenoylcysteine decarboxylase / phosphopantothenate---cysteine ligase: Halxa_3943.
6. (R)-4'-Phosphopantothenoyl-L-cysteine => Pantetheine 4'-phosphate. (R)-4'-Phosphopantothenoyl-L-cysteine <=> Pantetheine 4'-phosphate + CO2 (R03269, EC 4.1.1.36). Catalysed by phosphopantothenoylcysteine decarboxylase / phosphopantothenate---cysteine ligase: Halxa_3943.
7. Pantetheine 4'-phosphate => Dephospho-CoA. ATP + Pantetheine 4'-phosphate <=> Diphosphate + Dephospho-CoA (R03035, EC 2.7.7.3). Catalysed by pantetheine-phosphate adenylyltransferase: Halxa_4296.
8. Dephospho-CoA => CoA. GTP + Dephospho-CoA <=> GDP + CoA (R12608, EC 2.7.1.237). Catalysed by GTP-dependent dephospho-CoA kinase: Halxa_3489.

F420 biosynthesis, archaea (module M00378, complete in this genome)
1. 5-Amino-6-(1-D-ribitylamino)uracil => 5-Amino-5-(4-hydroxybenzyl)-6-(D-ribitylimino)-5,6-dihydrouracil. 5-Amino-6-(1-D-ribitylamino)uracil + L-Tyrosine + S-Adenosyl-L-methionine <=> 5-Amino-5-(4-hydroxybenzyl)-6-(D-ribitylimino)-5,6-dihydrouracil + Iminoglycine + L-Methionine + 5'-Deoxyadenosine (R12161, EC 2.5.1.147). Catalysed by 5-amino-6-(D-ribitylamino)uracil---L-tyrosine 4-hydroxyphenyl transferase: Halxa_1693.
2. 5-Amino-5-(4-hydroxybenzyl)-6-(D-ribitylimino)-5,6-dihydrouracil => 7,8-Didemethyl-8-hydroxy-5-deazariboflavin. 5-Amino-5-(4-hydroxybenzyl)-6-(D-ribitylimino)-5,6-dihydrouracil + S-Adenosyl-L-methionine <=> 7,8-Didemethyl-8-hydroxy-5-deazariboflavin + Ammonia + L-Methionine + 5'-Deoxyadenosine (R12162, EC 4.3.1.32). Catalysed by 7,8-didemethyl-8-hydroxy-5-deazariboflavin synthase: Halxa_1896.
3. New starting compound: (2S)-2-Phospholactate => (2S)-Lactyl-2-diphospho-5'-guanosine. (2S)-2-Phospholactate + GTP <=> (2S)-Lactyl-2-diphospho-5'-guanosine + Diphosphate (R09397, EC 2.7.7.68). Catalysed by 2-phospho-L-lactate/phosphoenolpyruvate guanylyltransferase: Halxa_1898.
4. (2S)-Lactyl-2-diphospho-5'-guanosine + 7,8-Didemethyl-8-hydroxy-5-deazariboflavin => Coenzyme F420-0. 7,8-Didemethyl-8-hydroxy-5-deazariboflavin + (2S)-Lactyl-2-diphospho-5'-guanosine <=> Coenzyme F420-0 + GMP (R09398, EC 2.7.8.28). Catalysed by LPPG:FO 2-phospho-L-lactate transferase: Halxa_2708.
5. Coenzyme F420-0 => Coenzyme F420-1. Coenzyme F420-0 + GTP + L-Glutamate <=> Coenzyme F420-1 + GDP + Orthophosphate (R09399, EC 6.3.2.31). Catalysed by coenzyme F420-0:L-glutamate ligase / coenzyme F420-1:gamma-L-glutamate ligase: Halxa_3409.
6. Coenzyme F420-1 => Coenzyme F420. Coenzyme F420-1 + GTP + L-Glutamate <=> Coenzyme F420 + GDP + Orthophosphate (R09400, EC 6.3.2.34). Catalysed by coenzyme F420-0:L-glutamate ligase / coenzyme F420-1:gamma-L-glutamate ligase: Halxa_3409.

Pyrimidine ribonucleotide biosynthesis, UMP => UDP/UTP,CDP/CTP (module M00052, complete in this genome)
1. UMP <=> UDP. ATP + UMP <=> ADP + UDP (R00158, EC 2.7.4.22). Catalysed by uridylate kinase: Halxa_3473.
2. UDP <=> UTP. ATP + UDP <=> ADP + UTP (R00156, EC 2.7.4.6). Catalysed by nucleoside-diphosphate kinase: Halxa_0714.
3. UTP => CTP. ATP + UTP + Ammonia <=> ADP + Orthophosphate + CTP (R00571, EC 6.3.4.2). Catalysed by CTP synthase: Halxa_3633. Alternatively: ATP + UTP + L-Glutamine + H2O <=> ADP + Orthophosphate + CTP + L-Glutamate (R00573, EC 6.3.4.2). Catalysed by CTP synthase: Halxa_3633.
4. CTP <=> CDP. ATP + CDP <=> ADP + CTP (R00570, EC 2.7.4.6). Catalysed by nucleoside-diphosphate kinase: Halxa_0714.

Molybdenum cofactor biosynthesis, GTP => molybdenum cofactor (module M00880, complete in this genome)
1. GTP => (8S)-3',8-Cyclo-7,8-dihydroguanosine 5'-triphosphate. GTP + S-Adenosyl-L-methionine + Reduced acceptor <=> (8S)-3',8-Cyclo-7,8-dihydroguanosine 5'-triphosphate + 5'-Deoxyadenosine + L-Methionine + Acceptor (R09394, EC 4.1.99.22). Catalysed by GTP 3',8-cyclase: Halxa_0748.
2. (8S)-3',8-Cyclo-7,8-dihydroguanosine 5'-triphosphate => Precursor Z. (8S)-3',8-Cyclo-7,8-dihydroguanosine 5'-triphosphate + H2O <=> Precursor Z + Diphosphate (R11372, EC 4.6.1.17). Catalysed by cyclic pyranopterin monophosphate synthase: Halxa_2754.
3. Precursor Z => Molybdopterin. Precursor Z + 2 Thiocarboxy-[sulfur-carrier protein] <=> Molybdopterin + 2 Sulfur-carrier protein (R09395, EC 2.8.1.12). Catalysed by molybdopterin synthase catalytic subunit: Halxa_3471.
4. Molybdopterin => Adenylated molybdopterin. ATP + Molybdopterin <=> Diphosphate + Adenylated molybdopterin (R09726, EC 2.7.7.75). Catalysed by molybdopterin adenylyltransferase: Halxa_1788, Halxa_3637.
5. Adenylated molybdopterin => Molybdoenzyme molybdenum cofactor. Adenylated molybdopterin + Molybdate <=> Molybdoenzyme molybdenum cofactor + AMP + H2O (R09735, EC 2.10.1.1). Catalysed by molybdopterin molybdotransferase: Halxa_2130, Halxa_2134.

Thiamine biosynthesis, archaea, AIR (+ NAD+) => TMP/TPP (module M00896, complete in this genome)
1. Glycine + NAD+ => ADP-5-ethyl-4-methylthiazole-2-carboxylate. NAD+ + Glycine + Hydrogen sulfide <=> Nicotinamide + ADP-5-ethyl-4-methylthiazole-2-carboxylate + 3 H2O (R12026, EC 2.4.2.59). Catalysed by sulfide-dependent adenosine diphosphate thiazole synthase: Halxa_2863.
2. ADP-5-ethyl-4-methylthiazole-2-carboxylate => 2-(2-Carboxy-4-methylthiazol-5-yl)ethyl phosphate. Reaction R10711. No gene is listed for this step.
3. New starting compound: Aminoimidazole ribotide => 4-Amino-2-methyl-5-(phosphooxymethyl)pyrimidine. Aminoimidazole ribotide + S-Adenosyl-L-methionine <=> 4-Amino-2-methyl-5-(phosphooxymethyl)pyrimidine + 5'-Deoxyadenosine + L-Methionine + Formate + CO (R03472, EC 4.1.99.17). Catalysed by phosphomethylpyrimidine synthase: Halxa_3896.
4. 4-Amino-2-methyl-5-(phosphooxymethyl)pyrimidine => 4-Amino-5-hydroxymethyl-2-methylpyrimidine diphosphate. ATP + 4-Amino-2-methyl-5-(phosphooxymethyl)pyrimidine <=> ADP + 4-Amino-5-hydroxymethyl-2-methylpyrimidine diphosphate (R04509, EC 2.7.4.7). Catalysed by hydroxymethylpyrimidine kinase / phosphomethylpyrimidine kinase / thiamine-phosphate diphosphorylase: Halxa_2106.
5. 4-Amino-5-hydroxymethyl-2-methylpyrimidine diphosphate + 2-(2-Carboxy-4-methylthiazol-5-yl)ethyl phosphate => Thiamin monophosphate. 4-Amino-5-hydroxymethyl-2-methylpyrimidine diphosphate + 2-(2-Carboxy-4-methylthiazol-5-yl)ethyl phosphate <=> Thiamin monophosphate + Diphosphate + CO2 (R10712, EC 2.5.1.3). Catalysed by thiamine-phosphate pyrophosphorylase: Halxa_1354; hydroxymethylpyrimidine kinase / phosphomethylpyrimidine kinase / thiamine-phosphate diphosphorylase: Halxa_2106.
6. Thiamin monophosphate => Thiamin diphosphate. ATP + Thiamin monophosphate <=> ADP + Thiamin diphosphate (R00617, EC 2.7.4.16). Catalysed by thiamine-monophosphate kinase: Halxa_3467.

Adenine ribonucleotide biosynthesis, IMP => ADP,ATP (module M00049, complete in this genome)
1. IMP => N6-(1,2-Dicarboxyethyl)-AMP. GTP + IMP + L-Aspartate <=> GDP + Orthophosphate + N6-(1,2-Dicarboxyethyl)-AMP (R01135, EC 6.3.4.4). Catalysed by adenylosuccinate synthase: Halxa_3706.
2. N6-(1,2-Dicarboxyethyl)-AMP => AMP. N6-(1,2-Dicarboxyethyl)-AMP <=> Fumarate + AMP (R01083, EC 4.3.2.2). Catalysed by adenylosuccinate lyase: Halxa_3652.
3. AMP => ADP. ATP + AMP <=> 2 ADP (R00127, EC 2.7.4.3). Catalysed by adenylate kinase: Halxa_0935; adenylate kinase: Halxa_2506.
4. ADP => ATP. ATP + NDP <=> ADP + Nucleoside triphosphate (R00331, EC 2.7.4.6). Catalysed by nucleoside-diphosphate kinase: Halxa_0714.

Cobalamin biosynthesis, anaerobic, uroporphyrinogen III => sirohydrochlorin => cobyrinate a,c-diamide (module M00924, partly present)
1. Uroporphyrinogen III => Precorrin 2. 2 S-Adenosyl-L-methionine + Uroporphyrinogen III <=> 2 S-Adenosyl-L-homocysteine + Precorrin 2 (R03194, EC 2.1.1.107). Catalysed by uroporphyrin-III C-methyltransferase: Halxa_1513.
2. Precorrin 2 => Sirohydrochlorin. Precorrin 2 + NAD+ <=> Sirohydrochlorin + NADH + H+ (R03947, EC 1.3.1.76). Catalysed by precorrin-2 dehydrogenase: Halxa_2124.
3. Sirohydrochlorin => Cobalt-sirohydrochlorin. Sirohydrochlorin + Cobalt ion <=> Cobalt-sirohydrochlorin + 2 H+ (R05807, EC 4.99.1.3). Catalysed by sirohydrochlorin cobaltochelatase: Halxa_2932, Halxa_3702.
4. Cobalt-sirohydrochlorin => Cobalt-factor III. Cobalt-sirohydrochlorin + S-Adenosyl-L-methionine <=> Cobalt-factor III + S-Adenosyl-L-homocysteine (R05808, EC 2.1.1.151). Catalysed by precorrin-2/cobalt-factor-2 C20-methyltransferase: Halxa_2787.
5. Cobalt-factor III => Cobalt-precorrin 4. S-Adenosyl-L-methionine + Cobalt-factor III + Reduced acceptor <=> S-Adenosyl-L-homocysteine + Cobalt-precorrin 4 + Acceptor (R11580, EC 2.1.1.272). Catalysed by precorrin-3B C17-methyltransferase / cobalt-factor III methyltransferase: Halxa_2935, Halxa_2936.
6. Cobalt-precorrin 4 => Cobalt-precorrin 5A. Cobalt-precorrin 4 + S-Adenosyl-L-methionine <=> Cobalt-precorrin 5A + S-Adenosyl-L-homocysteine (R05810, EC 2.1.1.271). Catalysed by precorrin-4/cobalt-precorrin-4 C11-methyltransferase: Halxa_2788.
7. Cobalt-precorrin 5A => Cobalt-precorrin 5B. Cobalt-precorrin 5A + H2O <=> Cobalt-precorrin 5B + Acetaldehyde (R07772, EC 3.7.1.12). Catalysed by cobalt-precorrin 5A hydrolase: Halxa_2937.
8. Cobalt-precorrin 5B => Cobalt-precorrin 6. Reaction R07773. No gene is listed for this step.
9. Cobalt-precorrin 6 => Cobalt-dihydro-precorrin 6. Reaction R05812. No gene is listed for this step.
10. Cobalt-dihydro-precorrin 6 => Cobalt-precorrin 7. Cobalt-dihydro-precorrin 6 + S-Adenosyl-L-methionine <=> Cobalt-precorrin 7 + S-Adenosyl-L-homocysteine + CO2 (R07774, EC 2.1.1.196). Catalysed by cobalt-precorrin-6B (C15)-methyltransferase: Halxa_2786.
11. Cobalt-precorrin 7 => Cobalt-precorrin 8. Cobalt-precorrin 7 + S-Adenosyl-L-methionine <=> Cobalt-precorrin 8 + S-Adenosyl-L-homocysteine (R07775, EC 2.1.1.289). Catalysed by cobalt-precorrin-7 (C5)-methyltransferase: Halxa_2781.
12. Cobalt-precorrin 8 <=> Cobyrinate (R05814, EC 5.4.99.60). Catalysed by precorrin-8X/cobalt-precorrin-8 methylmutase: Halxa_2780.
13. Cobyrinate => Cob(II)yrinate a,c diamide. Cobyrinate + 2 L-Glutamine + 2 ATP + 2 H2O <=> Cob(II)yrinate a,c diamide + 2 L-Glutamate + 2 ADP + 2 Orthophosphate (R05815, EC 6.3.5.11). Catalysed by cobyrinic acid a,c-diamide synthase: Halxa_2785.

Heme biosynthesis, plants and bacteria, glutamate => heme (module M00121, partly present)
1. L-Glutamate => L-Glutamyl-tRNA(Glu). tRNA(Glu) + L-Glutamate + ATP <=> L-Glutamyl-tRNA(Glu) + Diphosphate + AMP (R05578, EC 6.1.1.17). Catalysed by glutamyl-tRNA synthetase: Halxa_0725.
2. L-Glutamyl-tRNA(Glu) => (S)-4-Amino-5-oxopentanoate. L-Glutamyl-tRNA(Glu) + NADPH + H+ <=> (S)-4-Amino-5-oxopentanoate + tRNA(Glu) + NADP+ (R04109, EC 1.2.1.70). Catalysed by glutamyl-tRNA reductase: Halxa_2125.
3. (S)-4-Amino-5-oxopentanoate => 5-Aminolevulinate. 5-Aminolevulinate <=> (S)-4-Amino-5-oxopentanoate (R02272, EC 5.4.3.8). Catalysed by glutamate-1-semialdehyde 2,1-aminomutase: Halxa_1518.
4. 5-Aminolevulinate => Porphobilinogen. 2 5-Aminolevulinate <=> Porphobilinogen + 2 H2O (R00036, EC 4.2.1.24). Catalysed by porphobilinogen synthase: Halxa_1520.
5. Porphobilinogen => Hydroxymethylbilane. 4 Porphobilinogen + H2O <=> Hydroxymethylbilane + 4 Ammonia (R00084, EC 2.5.1.61). Catalysed by hydroxymethylbilane synthase: Halxa_1514.
6. Hydroxymethylbilane => Uroporphyrinogen III. Hydroxymethylbilane <=> Uroporphyrinogen III + H2O (R03165, EC 4.2.1.75). Catalysed by uroporphyrinogen-III synthase: Halxa_1512.
7. Uroporphyrinogen III => Coproporphyrinogen III. Uroporphyrinogen III <=> Coproporphyrinogen III + 4 CO2 (R03197, EC 4.1.1.37). Catalysed by uroporphyrinogen decarboxylase: Halxa_0319.
8. Coproporphyrinogen III => Protoporphyrinogen IX. Reaction R03220 or R06895. No gene is listed for this step.
9. Protoporphyrinogen IX => Protoporphyrin. Protoporphyrinogen IX + 3 Oxygen <=> Protoporphyrin + 3 Hydrogen peroxide (R03222, EC 1.3.3.4). Catalysed by protoporphyrinogen/coproporphyrinogen III oxidase: Halxa_0317. Alternatively: Protoporphyrinogen IX + 3 Quinone <=> Protoporphyrin + 3 Hydroquinone (R09489, EC 1.3.5.3). Catalysed by menaquinone-dependent protoporphyrinogen oxidase: Halxa_0149, Halxa_0493.
10. Protoporphyrin => Heme. Protoporphyrin + Fe2+ <=> Heme + 2 H+ (R00310, EC 4.98.1.1). Catalysed by protoporphyrin/coproporphyrin ferrochelatase: Halxa_0318.

Heme biosynthesis, bacteria, glutamyl-tRNA => coproporphyrin III => heme (module M00926, partly present)
1. L-Glutamyl-tRNA(Glu) => (S)-4-Amino-5-oxopentanoate. Reaction R04109 (Halxa_2125), as in step 2 of module M00121.
2. (S)-4-Amino-5-oxopentanoate => 5-Aminolevulinate. Reaction R02272 (Halxa_1518), as in step 3 of module M00121.
3. 5-Aminolevulinate => Porphobilinogen. Reaction R00036 (Halxa_1520), as in step 4 of module M00121.
4. Porphobilinogen => Hydroxymethylbilane. Reaction R00084 (Halxa_1514), as in step 5 of module M00121.
5. Hydroxymethylbilane => Uroporphyrinogen III. Reaction R03165 (Halxa_1512), as in step 6 of module M00121.
6. Uroporphyrinogen III => Coproporphyrinogen III. Reaction R03197 (Halxa_0319), as in step 7 of module M00121.
7. Coproporphyrinogen III => Coproporphyrin III. Coproporphyrinogen III + 3 Oxygen <=> Coproporphyrin III + 3 Hydrogen peroxide (R04178, EC 1.3.3.15). Catalysed by protoporphyrinogen/coproporphyrinogen III oxidase: Halxa_0317.
8. Coproporphyrin III => Fe-coproporphyrin III. Fe-coproporphyrin III + 2 H+ <=> Coproporphyrin III + Fe2+ (R11329, EC 4.99.1.9). Catalysed by protoporphyrin/coproporphyrin ferrochelatase: Halxa_0318.
9. Fe-coproporphyrin III => Heme. Fe-coproporphyrin III + 2 Hydrogen peroxide <=> Heme + 2 CO2 + 4 H2O (R11522, EC 1.3.98.5). Catalysed by hydrogen peroxide-dependent heme synthase: Halxa_3477.

Cobalamin biosynthesis, aerobic, uroporphyrinogen III => precorrin 2 => cobyrinate a,c-diamide (module M00925, partly present)
1. Uroporphyrinogen III => Precorrin 2. Reaction R03194 (Halxa_1513), as in step 1 of module M00924.
2. Precorrin 2 => Precorrin 3A. S-Adenosyl-L-methionine + Precorrin 2 <=> S-Adenosyl-L-homocysteine + Precorrin 3A + H+ (R03948, EC 2.1.1.130). Catalysed by precorrin-2/cobalt-factor-2 C20-methyltransferase: Halxa_2787.
3. Precorrin 3A => Precorrin 3B. Reaction R05217. No gene is listed for this step.
4. Precorrin 3B => Precorrin 4. S-Adenosyl-L-methionine + Precorrin 3B <=> S-Adenosyl-L-homocysteine + Precorrin 4 (R05180, EC 2.1.1.131). Catalysed by precorrin-3B C17-methyltransferase / cobalt-factor III methyltransferase: Halxa_2935, Halxa_2936.
5. Precorrin 4 => Precorrin 5. S-Adenosyl-L-methionine + Precorrin 4 <=> S-Adenosyl-L-homocysteine + Precorrin 5 (R05181, EC 2.1.1.133). Catalysed by precorrin-4/cobalt-precorrin-4 C11-methyltransferase: Halxa_2788.
6. Precorrin 5 => Precorrin 6X. Reaction R05219. No gene is listed for this step.
7. Precorrin 6X => Precorrin 6Y. Reaction R05150. No gene is listed for this step.
8. Precorrin 6Y => Precorrin 8X. Reaction R05149. No gene is listed for this step.
9. Precorrin 8X <=> Hydrogenobyrinate (R05177, EC 5.4.99.61). Catalysed by precorrin-8X/cobalt-precorrin-8 methylmutase: Halxa_2780.
10. Hydrogenobyrinate => Hydrogenobyrinate a,c diamide. Hydrogenobyrinate + 2 L-Glutamine + 2 ATP + 2 H2O <=> Hydrogenobyrinate a,c diamide + 2 Orthophosphate + 2 L-Glutamate + 2 ADP (R05224, EC 6.3.5.9). Catalysed by cobyrinic acid a,c-diamide synthase: Halxa_2785.
11. Hydrogenobyrinate a,c diamide => Cob(II)yrinate a,c diamide. Hydrogenobyrinate a,c diamide + Cobalt ion + ATP + H2O <=> Cob(II)yrinate a,c diamide + Orthophosphate + ADP + H+ (R05227, EC 6.6.1.2). Catalysed by cobaltochelatase CobN: Halxa_2779.

Menaquinone biosynthesis, chorismate (+ polyprenyl-PP) => menaquinol (module M00116, partly present)
1. Chorismate <=> Isochorismate (R01717, EC 5.4.4.2). Catalysed by menaquinone-specific isochorismate synthase: Halxa_3300.
2. Isochorismate => 2-Succinyl-5-enolpyruvyl-6-hydroxy-3-cyclohexene-1-carboxylate. Isochorismate + 2-Oxoglutarate <=> 2-Succinyl-5-enolpyruvyl-6-hydroxy-3-cyclohexene-1-carboxylate + CO2 (R08165, EC 2.2.1.9). Catalysed by 2-succinyl-5-enolpyruvyl-6-hydroxy-3-cyclohexene-1-carboxylate synthase: Halxa_3299.
3. 2-Succinyl-5-enolpyruvyl-6-hydroxy-3-cyclohexene-1-carboxylate => (1R,6R)-6-Hydroxy-2-succinylcyclohexa-2,4-diene-1-carboxylate. Reaction R08166. No gene is listed for this step.
4. (1R,6R)-6-Hydroxy-2-succinylcyclohexa-2,4-diene-1-carboxylate => 2-Succinylbenzoate. 2-Succinylbenzoate + H2O <=> (1R,6R)-6-Hydroxy-2-succinylcyclohexa-2,4-diene-1-carboxylate (R04031, EC 4.2.1.113). Catalysed by o-succinylbenzoate synthase: Halxa_3291.
5. 2-Succinylbenzoate => 2-Succinylbenzoyl-CoA. ATP + 2-Succinylbenzoate + CoA <=> AMP + Diphosphate + 2-Succinylbenzoyl-CoA (R04030, EC 6.2.1.26). Catalysed by o-succinylbenzoate---CoA ligase: Halxa_3290.
6. 2-Succinylbenzoyl-CoA => 1,4-Dihydroxy-2-naphthoyl-CoA. 2-Succinylbenzoyl-CoA <=> 1,4-Dihydroxy-2-naphthoyl-CoA + H2O (R07263, EC 4.1.3.36). Catalysed by naphthoate synthase: Halxa_3295.
7. 1,4-Dihydroxy-2-naphthoyl-CoA => 1,4-Dihydroxy-2-naphthoate. Reaction R07262. No gene is listed for this step.
8. 1,4-Dihydroxy-2-naphthoate + all-trans-Polyprenyl diphosphate => Demethylmenaquinol. all-trans-Polyprenyl diphosphate + 1,4-Dihydroxy-2-naphthoate <=> Demethylmenaquinol + Diphosphate + CO2 (R10757, EC 2.5.1.74). Catalysed by 1,4-dihydroxy-2-naphthoate polyprenyltransferase: Halxa_3292.
9. Demethylmenaquinol => Menaquinol. Reaction R09736. No gene is listed for this step.

De novo pyrimidine biosynthesis, glutamine (+ PRPP) => UMP (module M00051, partly present)
1. L-Glutamine => Carbamoyl phosphate. 2 ATP + L-Glutamine + HCO3- + H2O <=> 2 ADP + Orthophosphate + L-Glutamate + Carbamoyl phosphate (R00575, EC 6.3.5.5). Catalysed by carbamoyl-phosphate synthase large subunit: Halxa_3859; carbamoyl-phosphate synthase small subunit: Halxa_3645.
2. Carbamoyl phosphate => N-Carbamoyl-L-aspartate. Carbamoyl phosphate + L-Aspartate <=> Orthophosphate + N-Carbamoyl-L-aspartate (R01397, EC 2.1.3.2). Catalysed by aspartate carbamoyltransferase catalytic subunit: Halxa_3194; aspartate carbamoyltransferase regulatory subunit: Halxa_3195.
3. N-Carbamoyl-L-aspartate => (S)-Dihydroorotate. Reaction R01993. No gene is listed for this step.
4. (S)-Dihydroorotate => Orotate. (S)-Dihydroorotate + Quinone <=> Orotate + Hydroquinone (R01868, EC 1.3.5.2). Catalysed by dihydroorotate dehydrogenase: Halxa_3031.
5. Orotate + 5-Phospho-alpha-D-ribose 1-diphosphate => Orotidine 5'-phosphate. Orotidine 5'-phosphate + Diphosphate <=> Orotate + 5-Phospho-alpha-D-ribose 1-diphosphate (R01870, EC 2.4.2.10). Catalysed by orotate phosphoribosyltransferase: Halxa_2274.
6. Orotidine 5'-phosphate => UMP. Orotidine 5'-phosphate <=> UMP + CO2 (R00965, EC 4.1.1.23). Catalysed by orotidine-5'-phosphate decarboxylase: Halxa_1043.

Cobalamin biosynthesis, cobyrinate a,c-diamide => cobalamin (module M00122, partly present)
1. Cob(II)yrinate a,c diamide => Adenosyl cobyrinate a,c diamide. 2 ATP + 2 Cob(II)yrinate a,c diamide + [Reduced NADPH---hemoprotein reductase] <=> 2 Triphosphate + 2 Adenosyl cobyrinate a,c diamide + [Oxidized NADPH---hemoprotein reductase] (R12184, EC 2.5.1.17). Catalysed by cob(I)alamin adenosyltransferase: Halxa_0779; cob(I)alamin adenosyltransferase: Halxa_3178.
2. Adenosyl cobyrinate a,c diamide => Adenosyl cobyrinate hexaamide. Adenosyl cobyrinate a,c diamide + 4 L-Glutamine + 4 ATP + 4 H2O <=> Adenosyl cobyrinate hexaamide + 4 L-Glutamate + 4 Orthophosphate + 4 ADP (R05225, EC 6.3.5.10). Catalysed by adenosylcobyric acid synthase: Halxa_3183.
3. Adenosyl cobyrinate hexaamide => Adenosyl cobinamide. ATP + Adenosyl cobyrinate hexaamide + (R)-1-Aminopropan-2-ol <=> ADP + Orthophosphate + Adenosyl cobinamide (R07302, EC 6.3.1.10). Catalysed by adenosylcobinamide-phosphate synthase: Halxa_2236.
4. Adenosyl cobinamide => Adenosyl cobinamide phosphate. Reaction R05221 or R06558. No gene is listed for this step.
Alternative to steps 3-4: Adenosyl cobyrinate hexaamide => Adenosyl cobinamide phosphate. Adenosyl cobyrinate hexaamide + D-1-Aminopropan-2-ol O-phosphate + ATP <=> Adenosyl cobinamide phosphate + ADP + Orthophosphate (R06529, EC 6.3.1.10). Catalysed by adenosylcobinamide-phosphate synthase: Halxa_2236.
5. Adenosyl cobinamide phosphate => Adenosine-GDP-cobinamide. Reaction R05222. No gene is listed for this step.
6. New starting compound: Dimethylbenzimidazole => N1-(5-Phospho-alpha-D-ribosyl)-5,6-dimethylbenzimidazole. Reaction R04148. No gene is listed for this step.
7. N1-(5-Phospho-alpha-D-ribosyl)-5,6-dimethylbenzimidazole => alpha-Ribazole. Reaction R04594. No gene is listed for this step.
8. Adenosine-GDP-cobinamide + alpha-Ribazole => Cobamide coenzyme. Cobamide coenzyme + GMP <=> Adenosine-GDP-cobinamide + alpha-Ribazole (R05223, EC 2.7.8.26). Catalysed by adenosylcobinamide-GDP ribazoletransferase: Halxa_2235.

Riboflavin biosynthesis, fungi, GTP => riboflavin/FMN/FAD (module M00911, partly present)
1. GTP => 2,5-Diamino-6-(5-phospho-D-ribosylamino)pyrimidin-4(3H)-one. Reaction R00425. No gene is listed for this step.
2. 2,5-Diamino-6-(5-phospho-D-ribosylamino)pyrimidin-4(3H)-one => 2,5-Diamino-6-(5-phospho-D-ribitylamino)pyrimidin-4(3H)-one. 2,5-Diamino-6-(5-phospho-D-ribosylamino)pyrimidin-4(3H)-one + NADH + H+ <=> 2,5-Diamino-6-(5-phospho-D-ribitylamino)pyrimidin-4(3H)-one + NAD+ (R09375, EC 1.1.1.302). Catalysed by 2,5-diamino-6-(ribosylamino)-4(3H)-pyrimidinone 5'-phosphate reductase: Halxa_2802. Alternatively: 2,5-Diamino-6-(5-phospho-D-ribosylamino)pyrimidin-4(3H)-one + NADPH + H+ <=> 2,5-Diamino-6-(5-phospho-D-ribitylamino)pyrimidin-4(3H)-one + NADP+ (R09376, EC 1.1.1.302). Catalysed by 2,5-diamino-6-(ribosylamino)-4(3H)-pyrimidinone 5'-phosphate reductase: Halxa_2802.
3. 2,5-Diamino-6-(5-phospho-D-ribitylamino)pyrimidin-4(3H)-one => 5-Amino-6-(5'-phospho-D-ribitylamino)uracil. Reaction R09377. No gene is listed for this step.
4. 5-Amino-6-(5'-phospho-D-ribitylamino)uracil => 5-Amino-6-(1-D-ribitylamino)uracil. Reaction R07280. No gene is listed for this step.
5. New starting compound: D-Ribulose 5-phosphate => L-3,4-Dihydroxybutan-2-one 4-phosphate. D-Ribulose 5-phosphate <=> L-3,4-Dihydroxybutan-2-one 4-phosphate + Formate (R07281, EC 4.1.99.12). Catalysed by 3,4-dihydroxy 2-butanone 4-phosphate synthase: Halxa_2283.
6. 5-Amino-6-(1-D-ribitylamino)uracil + L-3,4-Dihydroxybutan-2-one 4-phosphate => 6,7-Dimethyl-8-(D-ribityl)lumazine. 5-Amino-6-(1-D-ribitylamino)uracil + L-3,4-Dihydroxybutan-2-one 4-phosphate <=> 6,7-Dimethyl-8-(D-ribityl)lumazine + 2 H2O + Orthophosphate (R04457, EC 2.5.1.78). Catalysed by 6,7-dimethyl-8-ribityllumazine synthase: Halxa_3830.
7. 6,7-Dimethyl-8-(D-ribityl)lumazine => Riboflavin. 2 6,7-Dimethyl-8-(D-ribityl)lumazine <=> Riboflavin + 5-Amino-6-(1-D-ribitylamino)uracil (R00066, EC 2.5.1.9). Catalysed by riboflavin synthase: Halxa_1988.
8. Riboflavin => FMN. Reaction R00549. No gene is listed for this step.
9. FMN => FAD. Reaction R00161. No gene is listed for this step.

Pantothenate biosynthesis, valine/L-aspartate => pantothenate (module M00119, partly present)
1. L-Valine <=> 3-Methyl-2-oxobutanoic acid. L-Valine + 2-Oxoglutarate <=> 3-Methyl-2-oxobutanoic acid + L-Glutamate (R01214, EC 2.6.1.42). Catalysed by branched-chain amino acid aminotransferase: Halxa_2280, Halxa_3973.
2. 3-Methyl-2-oxobutanoic acid => 2-Dehydropantoate. Reaction R01226 (Halxa_0794), as in step 1 of module M00914.
3. 2-Dehydropantoate => (R)-Pantoate. Reaction R02472 (Halxa_1504), as in step 2 of module M00914.
4. New starting compound: L-Aspartate => beta-Alanine. L-Aspartate <=> beta-Alanine + CO2 (R00489, EC 4.1.1.11). Catalysed by tyrosine decarboxylase / aspartate 1-decarboxylase: Halxa_3903.
5. (R)-Pantoate + beta-Alanine => Pantothenate. Reaction R02473. No gene is listed for this step.

C1-unit interconversion, prokaryotes (module M00140, partly present)
1. Tetrahydrofolate => 5,10-Methylenetetrahydrofolate. 5,10-Methylenetetrahydrofolate + Glycine + H2O <=> Tetrahydrofolate + L-Serine (R00945, EC 2.1.2.1). Catalysed by glycine hydroxymethyltransferase: Halxa_1395, Halxa_3127.
2. 5,10-Methylenetetrahydrofolate <=> 5,10-Methenyltetrahydrofolate. 5,10-Methylenetetrahydrofolate + NADP+ <=> 5,10-Methenyltetrahydrofolate + NADPH (R01220, EC 1.5.1.5). Catalysed by methylenetetrahydrofolate dehydrogenase (NADP+) / methenyltetrahydrofolate cyclohydrolase: Halxa_3124.
3. 5,10-Methenyltetrahydrofolate <=> 10-Formyltetrahydrofolate. 5,10-Methenyltetrahydrofolate + H2O <=> 10-Formyltetrahydrofolate + H+ (R01655, EC 3.5.4.9). Catalysed by methylenetetrahydrofolate dehydrogenase (NADP+) / methenyltetrahydrofolate cyclohydrolase: Halxa_3124.
4. 10-Formyltetrahydrofolate => Tetrahydrofolate. Reaction R00943. No gene is listed for this step.

NAD biosynthesis, aspartate => quinolinate => NAD (module M00115, partly present)
1. L-Aspartate => Iminoaspartate. L-Aspartate + Oxygen <=> Iminoaspartate + Hydrogen peroxide (R00481, EC 1.4.3.16). Catalysed by L-aspartate oxidase: Halxa_1865.
2. Iminoaspartate => Quinolinate. Reaction R04292. No gene is listed for this step.
3. Quinolinate => Nicotinate D-ribonucleotide. Nicotinate D-ribonucleotide + Diphosphate + CO2 <=> Quinolinate + 5-Phospho-alpha-D-ribose 1-diphosphate (R03348, EC 2.4.2.19). Catalysed by nicotinate-nucleotide pyrophosphorylase (carboxylating): Halxa_1866.
4. Nicotinate D-ribonucleotide => Deamino-NAD+. Reaction R03005. No gene is listed for this step.
5. Deamino-NAD+ => NAD+. ATP + Deamino-NAD+ + Ammonia <=> AMP + Diphosphate + NAD+ (R00189, EC 6.3.1.5). Catalysed by NAD+ synthase: Halxa_1654, Halxa_3445.

Biotin biosynthesis, pimeloyl-ACP/CoA => biotin (module M00123, partly present)
1. Pimeloyl-[acyl-carrier protein] => 8-Amino-7-oxononanoate. Pimeloyl-[acyl-carrier protein] + L-Alanine <=> 8-Amino-7-oxononanoate + Acyl-carrier protein + CO2 (R10124, EC 2.3.1.47). Catalysed by 8-amino-7-oxononanoate synthase: Halxa_0875.
2. New starting compound: Pimeloyl-CoA => 8-Amino-7-oxononanoate. Pimeloyl-CoA + L-Alanine <=> 8-Amino-7-oxononanoate + CoA + CO2 (R03210, EC 2.3.1.47). Catalysed by 8-amino-7-oxononanoate synthase: Halxa_0875.
3. 8-Amino-7-oxononanoate => 7,8-Diaminononanoate. Reaction R03231. No gene is listed for this step.
4. 7,8-Diaminononanoate => Dethiobiotin. Reaction R03182. No gene is listed for this step.
5. Dethiobiotin => Biotin. Dethiobiotin + Sulfur donor + 2 S-Adenosyl-L-methionine + 2 e- + 2 H+ <=> Biotin + 2 L-Methionine + 2 5'-Deoxyadenosine (R01078, EC 2.8.1.6). Catalysed by biotin synthase: Halxa_0876.

Lipoic acid biosynthesis, plants and bacteria, octanoyl-ACP => dihydrolipoyl-E2/H (module M00881, partly present)
1. Octanoyl-[acp] => [Lipoyl-carrier protein E2]-N6-octanoyl-L-lysine. Reaction R12427. No gene is listed for this step.
2. [Lipoyl-carrier protein E2]-N6-octanoyl-L-lysine => Enzyme N6-(dihydrolipoyl)lysine. [Lipoyl-carrier protein E2]-N6-octanoyl-L-lysine + [Fe-S] cluster scaffold protein carrying a [4Fe-4S]2+ cluster + 2 S-Adenosyl-L-methionine + 2 Reduced [2Fe-2S] ferredoxin + 8 H+ <=> Enzyme N6-(dihydrolipoyl)lysine + [Fe-S] cluster scaffold protein + 2 Hydrogen sulfide + 4 Fe2+ + 2 L-Methionine + 2 5'-Deoxyadenosine + 2 Oxidized [2Fe-2S] ferredoxin (R12423, EC 2.8.1.8). Catalysed by lipoyl synthase: Halxa_1123.
3. From the substrate of step 1: Octanoyl-[acp] => [Glycine cleavage system H]-N6-octanoyl-L-lysine. Reaction R12428. No gene is listed for this step.
4. [Glycine cleavage system H]-N6-octanoyl-L-lysine => Dihydrolipoylprotein. [Glycine cleavage system H]-N6-octanoyl-L-lysine + [Fe-S] cluster scaffold protein carrying a [4Fe-4S]2+ cluster + 2 S-Adenosyl-L-methionine + 2 Reduced [2Fe-2S] ferredoxin + 8 H+ <=> Dihydrolipoylprotein + [Fe-S] cluster scaffold protein + 2 Hydrogen sulfide + 4 Fe2+ + 2 L-Methionine + 2 5'-Deoxyadenosine + 2 Oxidized [2Fe-2S] ferredoxin (R12424, EC 2.8.1.8). Catalysed by lipoyl synthase: Halxa_1123.

Further reactions
3-Ketoglutaryl-[acp] methyl ester => 3-Hydroxyglutaryl-[acp] methyl ester. 3-Ketoglutaryl-[acp] methyl ester + NADPH + H+ <=> 3-Hydroxyglutaryl-[acp] methyl ester + NADP+ (R10116, EC 1.1.1.100). Catalysed by 3-oxoacyl-[acyl-carrier protein] reductase: Halxa_1981, Halxa_2182, Halxa_2760, Halxa_3921.
3-Ketopimeloyl-[acp] methyl ester => 3-Hydroxypimeloyl-[acp] methyl ester. 3-Ketopimeloyl-[acp] methyl ester + NADPH + H+ <=> 3-Hydroxypimeloyl-[acp] methyl ester + NADP+ (R10120, EC 1.1.1.100). Catalysed by 3-oxoacyl-[acyl-carrier protein] reductase: Halxa_1981, Halxa_2182, Halxa_2760, Halxa_3921.
Adenylyl-[sulfur-carrier protein] => Thiocarboxy-[sulfur-carrier protein]. [Enzyme]-S-sulfanylcysteine + Adenylyl-[sulfur-carrier protein] + Reduced acceptor <=> AMP + Thiocarboxy-[sulfur-carrier protein] + [Enzyme]-cysteine + Acceptor (R07461, EC 2.8.1.4). Catalysed by tRNA uracil 4-sulfurtransferase: Halxa_3187.
6-(Hydroxymethyl)-7,8-dihydropterin => Dihydropteroate. 6-(Hydroxymethyl)-7,8-dihydropterin + 4-Aminobenzoate <=> Dihydropteroate + H2O (R03066, EC 2.5.1.15). Catalysed by dihydropteroate synthase: Halxa_3358.
6-Hydroxymethyl-7,8-dihydropterin diphosphate => Dihydropteroate. 6-Hydroxymethyl-7,8-dihydropterin diphosphate + 4-Aminobenzoate <=> Diphosphate + Dihydropteroate (R03067, EC 2.5.1.15). Catalysed by dihydropteroate synthase: Halxa_3358.
Dihydrofolate <=> Tetrahydrofolate. Tetrahydrofolate + NAD+ <=> Dihydrofolate + NADH + H+ (R00936, EC 1.5.1.3). Catalysed by dihydrofolate reductase: Halxa_3107.
Dihydrofolate <=> Tetrahydrofolate. Tetrahydrofolate + NADP+ <=> Dihydrofolate + NADPH + H+ (R00939, EC 1.5.1.3). Catalysed by dihydrofolate reductase: Halxa_3107.
UDP-glucose => UDP-glucuronate. UDP-glucose + H2O + 2 NAD+ <=> UDP-glucuronate + 2 NADH + 2 H+ (R00286, EC 1.1.1.22). Catalysed by UDPglucose 6-dehydrogenase: Halxa_2380.
Thiamin monophosphate => Thiamine. Thiamin monophosphate + H2O <=> Thiamine + Orthophosphate (R02135, EC 3.1.3.1). Catalysed by alkaline phosphatase: Halxa_1473.
L-Tyrosine => Tyramine. L-Tyrosine <=> Tyramine + CO2 (R00736, EC 4.1.1.25). Catalysed by tyrosine decarboxylase / aspartate 1-decarboxylase: Halxa_3903.
3-Aminopropanal => beta-Alanine. 3-Aminopropanal + NAD+ + H2O <=> beta-Alanine + NADH + H+ (R00904, EC 1.2.1.3). Catalysed by aldehyde dehydrogenase (NAD+): Halxa_0551, Halxa_2013, Halxa_2169, Halxa_2669.
Fe-coproporphyrin III => Heme. Fe-coproporphyrin III + 2 S-Adenosyl-L-methionine <=> Heme + 2 CO2 + 2 5'-Deoxyadenosine + 2 L-Methionine (R12002, EC 1.3.98.6). Catalysed by AdoMet-dependent heme synthase: Halxa_2697.
Dihydrolipoylprotein => Enzyme N6-(dihydrolipoyl)lysine. Dihydrolipoylprotein + Lipoyl-carrier protein E2 <=> Glycine cleavage system H + Enzyme N6-(dihydrolipoyl)lysine (R12432, EC 2.3.1.204). Catalysed by lipoyl-[GcvH]:protein N-lipoyltransferase: Halxa_1760.
D-Ribose 5-phosphate + D-Glyceraldehyde 3-phosphate + L-Glutamine => Pyridoxal phosphate. D-Ribose 5-phosphate + D-Glyceraldehyde 3-phosphate + L-Glutamine <=> Pyridoxal phosphate + L-Glutamate + 3 H2O + Orthophosphate (R10089, EC 4.3.3.6). Catalysed by pyridoxal 5'-phosphate synthase pdxS subunit: Halxa_2073; pyridoxal 5'-phosphate synthase pdxT subunit: Halxa_3427.
7,8-Dihydroneopterin 3'-triphosphate => 7,8-Dihydroneopterin. 7,8-Dihydroneopterin 3'-triphosphate + 3 H2O <=> 7,8-Dihydroneopterin + 3 Orthophosphate (R04620, EC 3.1.3.1). Catalysed by alkaline phosphatase: Halxa_1473.
Heme => Heme O. Heme + H2O + trans,trans-Farnesyl diphosphate <=> Heme O + Diphosphate (R07411, EC 2.5.1.141). Catalysed by heme o synthase: Halxa_2634.
Heme O => Heme A. Heme O + H2O + 2 Acceptor <=> Heme A + 2 Reduced acceptor (R07412, EC 1.17.99.9). Catalysed by heme a synthase: Halxa_2735.
7,8-Dihydroneopterin 3'-triphosphate => 6-Pyruvoyltetrahydropterin. 7,8-Dihydroneopterin 3'-triphosphate <=> 6-Pyruvoyltetrahydropterin + Triphosphate (R04286, EC 4.2.3.12). Catalysed by 6-pyruvoyltetrahydropterin/6-carboxytetrahydropterin synthase: Halxa_2679.
4-Methyl-5-(2-phosphooxyethyl)thiazole + 4-Amino-5-hydroxymethyl-2-methylpyrimidine diphosphate => Thiamin monophosphate. 4-Amino-5-hydroxymethyl-2-methylpyrimidine diphosphate + 4-Methyl-5-(2-phosphooxyethyl)thiazole <=> Diphosphate + Thiamin monophosphate (R03223, EC 2.5.1.3). Catalysed by thiamine-phosphate pyrophosphorylase: Halxa_1354; hydroxymethylpyrimidine kinase / phosphomethylpyrimidine kinase / thiamine-phosphate diphosphorylase: Halxa_2106.
NAD+ => NADP+. ATP + NAD+ <=> ADP + NADP+ (R00104, EC 2.7.1.23). Catalysed by NAD+ kinase: Halxa_1726, Halxa_3854.
Dihydrofolate <=> Folate. Dihydrofolate + NAD+ <=> Folate + NADH + H+ (R02235, EC 1.5.1.3). Catalysed by dihydrofolate reductase: Halxa_3107.
Folate => Tetrahydrofolate. Tetrahydrofolate + 2 NAD+ <=> Folate + 2 NADH + 2 H+ (R00937, EC 1.5.1.3). Catalysed by dihydrofolate reductase: Halxa_3107.
Folate => Tetrahydrofolate. Tetrahydrofolate + 2 NADP+ <=> Folate + 2 NADPH + 2 H+ (R00940, EC 1.5.1.3). Catalysed by dihydrofolate reductase: Halxa_3107.
Dihydrofolate <=> Folate. Dihydrofolate + NADP+ <=> Folate + NADPH + H+ (R02236, EC 1.5.1.3). Catalysed by dihydrofolate reductase: Halxa_3107.
Thiamine => 5-(2-Hydroxyethyl)-4-methylthiazole + 4-Amino-5-hydroxymethyl-2-methylpyrimidine. Thiamine + H2O <=> 4-Amino-5-hydroxymethyl-2-methylpyrimidine + 5-(2-Hydroxyethyl)-4-methylthiazole + H+ (R02133, EC 3.5.99.2). Catalysed by thiaminase (transcriptional activator TenA): Halxa_2795.
4-Amino-5-hydroxymethyl-2-methylpyrimidine => 4-Amino-2-methyl-5-(phosphooxymethyl)pyrimidine. ATP + 4-Amino-5-hydroxymethyl-2-methylpyrimidine <=> ADP + 4-Amino-2-methyl-5-(phosphooxymethyl)pyrimidine (R03471, EC 2.7.1.49). Catalysed by hydroxymethylpyrimidine kinase / phosphomethylpyrimidine kinase / thiamine-phosphate diphosphorylase: Halxa_2106.
5-(2-Hydroxyethyl)-4-methylthiazole => 4-Methyl-5-(2-phosphooxyethyl)thiazole. ATP + 5-(2-Hydroxyethyl)-4-methylthiazole <=> ADP + 4-Methyl-5-(2-phosphooxyethyl)thiazole (R04448, EC 2.7.1.50). Catalysed by hydroxyethylthiazole kinase: Halxa_1353.
Enzyme N6-(dihydrolipoyl)lysine <=> Enzyme N6-(lipoyl)lysine. Enzyme N6-(dihydrolipoyl)lysine + NAD+ <=> Enzyme N6-(lipoyl)lysine + NADH + H+ (R07618, EC 1.8.1.4). Catalysed by dihydrolipoyl dehydrogenase: Halxa_1118.
L-Methionine => S-Adenosyl-L-methionine. Orthophosphate + Diphosphate + S-Adenosyl-L-methionine <=> ATP + L-Methionine + H2O (R00177, EC 2.5.1.6). Catalysed by S-adenosylmethionine synthetase: Halxa_3189.
Nicotinate => Nicotinate D-ribonucleotide. Nicotinate D-ribonucleotide + Diphosphate + ADP + Orthophosphate <=> Nicotinate + 5-Phospho-alpha-D-ribose 1-diphosphate + ATP + H2O + H+ (R01724, EC 6.3.4.21). Catalysed by nicotinate phosphoribosyltransferase: Halxa_0112, Halxa_1776.
Cob(I)alamin => Cobamide coenzyme. ATP + Cob(I)alamin <=> Triphosphate + Cobamide coenzyme (R01492, EC 2.5.1.17). Catalysed by cob(I)alamin adenosyltransferase: Halxa_0779; cob(I)alamin adenosyltransferase: Halxa_3178.
Octanoic acid => [Lipoyl-carrier protein E2]-N6-octanoyl-L-lysine. ATP + Octanoic acid + Lipoyl-carrier protein E2 <=> [Lipoyl-carrier protein E2]-N6-octanoyl-L-lysine + AMP + Diphosphate (R12429, EC 6.3.1.20). Catalysed by lipoate---protein ligase: Halxa_2255.
7,8-Dihydrobiopterin => Tetrahydrobiopterin. Tetrahydrobiopterin + NADP+ <=> 7,8-Dihydrobiopterin + NADPH + H+ (R11765, EC 1.5.1.3). Catalysed by dihydrofolate reductase: Halxa_3107.

Modules complete in this genome
Adenine ribonucleotide biosynthesis, IMP => ADP,ATP (M00049)
Pyrimidine ribonucleotide biosynthesis, UMP => UDP/UTP,CDP/CTP (M00052)
F420 biosynthesis, archaea (M00378)
Molybdenum cofactor biosynthesis, GTP => molybdenum cofactor (M00880)
Coenzyme A biosynthesis, archaea, 2-oxoisovalerate => 4-phosphopantoate => CoA (M00914)
Pyridoxal phosphate biosynthesis, R5P + glyceraldehyde-3P + glutamine => pyridoxal-P (M00916)
Thiamine biosynthesis, archaea, AIR (+ NAD+) => TMP/TPP (M00896)
